Thiamine metabolism in Salmonella enterica subsp. enterica serovar Paratyphi B
Subsystem of Path2Models BMID000000140408, a genome-scale metabolic model of Salmonella enterica subsp. enterica serovar Paratyphi B. It holds 13 reactions and 11 genes.
The model assigns no subsystems; reactions are grouped by the KEGG pathway of their KEGG reaction, so a group may be only a fragment of its pathway. Arrows are two-way because the pipeline did not curate directions.

1. ATP:thiamine phosphotransferase (R02134), EC 2.7.1.89
   ATP(3-) + thiamine <-> adenosine 5'-(trihydrogen diphosphate) + 3-[(4-amino-2-methylpyrimidin-5-yl)methyl]-4-methyl-5-[2-(phosphonooxy)ethyl]-1,3-thiazol-3-ium + protium(1+)  (intracellular)
   Genes: spq:SPAB_02314
   Evidence: PMID 9847135

2. ATP:thiamin-phosphate phosphotransferase (R00617), EC 2.7.4.16
   ATP(3-) + 3-[(4-amino-2-methylpyrimidin-5-yl)methyl]-4-methyl-5-[2-(phosphonooxy)ethyl]-1,3-thiazol-3-ium + protium(1+) <-> adenosine 5'-(trihydrogen diphosphate) + 3-[(4-amino-2-methylpyrimidin-5-yl)methyl]-5-[2-(diphosphooxy)ethyl]-4-methyl-1,3-thiazol-3-ium  (intracellular)
   Genes: spq:SPAB_03164
   Evidence: PMID 9847135

3. ATP:4-methyl-5-(2-hydroxyethyl)-thiazole 2-phosphotransferase (R04448), EC 2.7.1.50
   ATP(3-) + 2-(4-methyl-1,3-thiazol-5-yl)ethanol <-> adenosine 5'-(trihydrogen diphosphate) + 2-(4-methyl-1,3-thiazol-5-yl)ethyl phosphate + protium(1+)  (intracellular)
   Genes: spq:SPAB_00876
   Evidence: PMID 9847135

4. ATP:4-amino-2-methyl-5-phosphomethylpyrimidine phosphotransferase (R04509), EC 2.7.4.7
   ATP(3-) + (4-amino-2-methylpyrimidin-5-yl)methyl phosphate + protium(1+) <-> adenosine 5'-(trihydrogen diphosphate) + (4-amino-2-methylpyrimidin-5-yl)methyl trihydrogen diphosphate  (intracellular)
   Genes: spq:SPAB_00877
   Evidence: PMID 9847135

5. ATP:4-amino-5-hydroxymethyl-2-methylpyrimidine 5-phosphotransferase (R03471), EC 2.7.1.49
   ATP(3-) + 4-amino-5-hydroxymethyl-2-methylpyrimidine <-> adenosine 5'-(trihydrogen diphosphate) + (4-amino-2-methylpyrimidin-5-yl)methyl phosphate + protium(1+)  (intracellular)
   Genes: spq:SPAB_00877
   Evidence: PMID 9847135

6. 1-Deoxy-D-xylulose-5-phosphate pyruvate-lyase (carboxylating) (R05636), EC 2.2.1.7
   pyruvate + D-glyceraldehyde 3-phosphate + protium(1+) <-> 1-deoxy-D-xylulose 5-phosphate + dioxidocarbon  (intracellular)
   Genes: spq:SPAB_03161
   Evidence: PMID 9847135

7. Thiamin diphosphate phosphohydrolase (R00615), EC 3.6.1.15
   3-[(4-amino-2-methylpyrimidin-5-yl)methyl]-5-[2-(diphosphooxy)ethyl]-4-methyl-1,3-thiazol-3-ium + H2O <-> 3-[(4-amino-2-methylpyrimidin-5-yl)methyl]-4-methyl-5-[2-(phosphonooxy)ethyl]-1,3-thiazol-3-ium + phosphate + 2 protium(1+)  (intracellular)
   Genes: spq:SPAB_03164
   Evidence: PMID 9847135

8. 2-methyl-4-amino-5-hydroxymethylpyrimidine-diphosphate:4-methyl-5-(2-phosphoethyl)-thiazole 2-methyl-4-aminopyridine-5-methenyltransferase (R03223), EC 2.5.1.3
   (4-amino-2-methylpyrimidin-5-yl)methyl trihydrogen diphosphate + 2-(4-methyl-1,3-thiazol-5-yl)ethyl phosphate <-> diphosphate + 3-[(4-amino-2-methylpyrimidin-5-yl)methyl]-4-methyl-5-[2-(phosphonooxy)ethyl]-1,3-thiazol-3-ium  (intracellular)
   Genes: spq:SPAB_05153
   Evidence: PMID 9847135

9. thiamin monophosphate phosphohydrolase (R02135)
   thiamine + phosphate <-> 3-[(4-amino-2-methylpyrimidin-5-yl)methyl]-4-methyl-5-[2-(phosphonooxy)ethyl]-1,3-thiazol-3-ium + H2O  (intracellular)
   Genes: spq:SPAB_02314
   Evidence: PMID 9847135

10. L-cysteine:[ThiI] sulfurtransferase (R07460), EC 2.8.1.7
   [Enzyme]-cysteine + L-cysteine <-> [Enzyme]-S-sulfanylcysteine + L-alanine  (intracellular)
   Genes: spq:SPAB_00390 or spq:SPAB_01956
   Evidence: PMID 9847135

11. R07461
   [Enzyme]-S-sulfanylcysteine + C15813 <-> C15814  (intracellular)
   Genes: spq:SPAB_03158
   Evidence: PMID 9847135

12. ATP:[ThiS] adenylyltransferase (R07459), EC 2.7.7.73
   C15810 + ATP(3-) <-> C15813 + diphosphate  (intracellular)
   Genes: spq:SPAB_05152
   Evidence: PMID 9847135

13. R03472
   5-amino-1-(5-phospho-D-ribosyl)imidazole <-> 4-amino-5-hydroxymethyl-2-methylpyrimidine  (intracellular)
   Genes: spq:SPAB_05154
   Evidence: PMID 9847135